iSB1139_COBRA (jccvila/Estrelaetal2021_FunctionalAttractors): Nicotinate and Nicotinamide
Organism: an organism or community that the file does not name
16 reactions and 27 genes.

reaction | equation | compartment | EC | gene rule | PMID
nitrile hydratase (cobalt-containing) | 3-cyanopyridine + H2O <=> nicotinamide | cytoplasm | 4.2.1.84 | 1_PFLU3210 and 1_PFLU3209 | -
putative amidase__putative amidase__putative amidase__putative amidase__putative amidase__putative amidase__Amidase | H2O + nicotinamide <=> ammonia + nicotinate | cytoplasm | 3.5.1.4 | (1_PFLU1072) or (1_PFLU1992) or (1_PFLU3262) or (1_PFLU3353) or (1_PFLU3988) or (1_PFLU4778) or (1_PFLU3208) | -
nicotinate phosphoribosyltransferase__nicotinate phosphoribosyltransferase (ec 2.4.2.11) (naprtase) | 5-phosphoribosyl 1-pyrophosphate + nicotinate => diphosphate + nicotinate nucleotide | cytoplasm | 2.4.2.11 | (1_PFLU2520) or (1_PFLU0547) | -
putative nicotinate-nucleotide adenylyltransferase | ATP + nicotinate nucleotide => deamido-NAD + diphosphate | cytoplasm | 2.7.7.18 | 1_PFLU5426 | -
NH(3)-dependent NAD(+) synthetase__NH(3)-dependent NAD(+) synthetase | ammonia + ATP + deamido-NAD => AMP + diphosphate + NAD+ | cytoplasm | 6.3.1.5 | (1_PFLU2521) or (1_PFLU0546) | -
putative nicotinate-nucleotide--dimethylbenzimidazole phosphoribosyltransferase | dimethylbenzimidazole + nicotinate nucleotide => alpha-ribazole-5'-P + nicotinate | cytoplasm | 2.4.2.21 | 1_PFLU4483 | -
pyrroloquinoline-quinone synthase | 6-(2-amino-2-carboxyethyl)-7,8-dioxo-1,2,3,4,5,6,7,8-octahydroquinoline 2,4-dicarboxylate + 3 O2 => 4,5-dioxo-3alpha,4,5,6,7,8,9,9beta-octahydro-1H pyrrolo[2,3-f]quinoline-2,7,9-tricarboxylate + 2 H2O + 2 H2O2 | cytoplasm | 1.3.3.11 | 1_PFLU5600 | -
NAD kinase | ATP + NAD+ => ADP + NADP+ | cytoplasm | 2.7.1.23 | 1_PFLU2674 | -
L-aspartate oxidase (complex) | L-aspartate + O2 => H2O2 + iminoaspartate | cytoplasm | 1.4.3.- | 1_PFLU1465 | -
NadA; quinolinate synthetase A | dihydroxy-acetone-phosphate + iminoaspartate => 2 H2O + phosphate + quinolinate | cytoplasm | - | 1_PFLU4902 | -
nicotinate-nucleotide pyrophosphorylase | 5-phosphoribosyl 1-pyrophosphate + quinolinate => CO2 + diphosphate + nicotinate nucleotide | cytoplasm | 2.4.2.19 | 1_PFLU0796 | -
putative NADH pyrophosphatase | H2O + NAD+ <=> AMP + nicotinamide mononucleotide | cytoplasm | 3.6.1.22 | 1_PFLU2778 | -
soluble pyridine nucleotide transhydrogenase__NAD(P) transhydrogenase | NAD+ + NADPH => NADH + NADP+ | cytoplasm | 1.6.1.1 | (1_PFLU1569) or (1_PFLU0113 and 1_PFLU0111 and 1_PFLU0112) | -
putative NADH pyrophosphatase | H2O + NADH <=> AMP + NMNH | cytoplasm | 3.6.1.9 | 1_PFLU2778 | -
acid phosphatase | H2O + NADP+ => NAD+ + phosphate | cytoplasm | 3.1.3.2 | 1_PFLU1299 | -
putative inosine-uridine preferring nucleoside hydrolase | H2O + nicotinamide riboside => D-ribose + nicotinamide | cytoplasm | 3.2.2.1 | 1_PFLU4154 | -

Genes: 1_PFLU3210, 1_PFLU3209, 1_PFLU0796, 1_PFLU5600, 1_PFLU2521, 1_PFLU0546, 1_PFLU2674, 1_PFLU5426, 1_PFLU4902, 1_PFLU1465, 1_PFLU2778, 1_PFLU1569, 1_PFLU0113, 1_PFLU0111, 1_PFLU0112, 1_PFLU1299, 1_PFLU1072, 1_PFLU1992, 1_PFLU3262, 1_PFLU3353, 1_PFLU3988, 1_PFLU4778, 1_PFLU3208, 1_PFLU4154, 1_PFLU2520, 1_PFLU0547, 1_PFLU4483